A KEGG organism pathway
Organism: Synechococcus sp. LA31 (Prokaryotes > Bacteria > Cyanobacteriota > Synechococcus)
Genes are placed on KEGG's reference pathway by orthology. The organism may not use every step.
Only part of this genome's gene assignments is listed here.

[Genes]
  ligA (KJJ24_12560): (GenBank) NAD-dependent DNA ligase LigA [K01972; EC 6.5.1.2]
  dnaB (KJJ24_12620): (GenBank) replicative DNA helicase [K02314; EC 5.6.2.3]
  KJJ24_01795: toprim domain-containing protein [K02316; EC 2.7.7.101]
  dnaG (KJJ24_03585): (GenBank) DNA primase [K02316; EC 2.7.7.101]
  polA (KJJ24_00550): DNA polymerase I [K02335; EC 2.7.7.7]
  KJJ24_03555: DNA polymerase III subunit alpha [K02337; EC 2.7.7.7]
  KJJ24_11615: DNA polymerase III subunit beta [K02338; EC 2.7.7.7]
  holA (KJJ24_11580): (GenBank) DNA polymerase III subunit delta [K02340; EC 2.7.7.7]
  KJJ24_13500: DNA polymerase III subunit delta' [K02341; EC 2.7.7.7]
  KJJ24_03470: 3'-5' exonuclease [K02342; EC 2.7.7.7]
  KJJ24_11925: DNA polymerase III subunit gamma/tau [K02343; EC 2.7.7.7]
  KJJ24_12870: ribonuclease HI [K03469; EC 3.1.26.4]
  KJJ24_10020: ribonuclease HII [K03470; EC 3.1.26.4]

This pathway is DNA replication - Synechococcus sp. LA31.
KEGG pathway synl03030
Class: Genetic Information Processing > Replication and repair
